P1_A7 (Mvgnu/glyclact): Threonine and Lysine Metabolism
Organism: an organism or community that the file does not name
18 reactions and 30 genes.
The model file names no subsystems; reactions are grouped by the subsystem or pathway that their identifiers have in BiGG, VMH, KEGG or MetaCyc, so a group may be only a fragment of its pathway.

reaction | equation | compartment | EC | gene rule | PMID
Aminopropanol dehydrogenase reversible | Aminoacetone + H+ + NADH <=> 1-Aminopropan-2-ol + NAD+ | cytosol | 1.1.1.75, 2.3.1.37 | KGOJKEHJ_01373 or KGOJKEHJ_04494 | -
Aspartate kinase | L-Aspartate + ATP <=> 4-Phospho-L-aspartate + ADP | cytosol | 2.7.2.4 | KGOJKEHJ_03930 or KGOJKEHJ_04537 or KGOJKEHJ_04674 | -
Aspartate-semialdehyde dehydrogenase | L-Aspartate 4-semialdehyde + NADP+ + Phosphate <=> 4-Phospho-L-aspartate + H+ + NADPH | cytosol | 1.2.1.11 | KGOJKEHJ_03417 or KGOJKEHJ_04265 | -
L-allo-threonine dehydrogenase | L-Allo-threonine + NADP+ <=> L-2-Amino-3-oxobutanoate + H+ + NADPH | cytosol | 1.1.1.381 | KGOJKEHJ_00748 or KGOJKEHJ_04405 | -
Homoserine dehydrogenase (NADPH) | L-Homoserine + NADP+ <=> L-Aspartate 4-semialdehyde + H+ + NADPH | cytosol | 1.1.1.3 | KGOJKEHJ_03930 or KGOJKEHJ_04537 | -
Dihydrodipicolinate synthase | L-Aspartate 4-semialdehyde + Pyruvate => 2,3-Dihydrodipicolinate + 2 H2O + H+ | cytosol | - | KGOJKEHJ_00067 or KGOJKEHJ_01121 or KGOJKEHJ_02676 or KGOJKEHJ_04788 | -
Dihydrodipicolinate reductase (NADPH) | 2,3-Dihydrodipicolinate + H+ + NADPH => NADP+ + 2,3,4,5-Tetrahydrodipicolinate | cytosol | 1.3.1.26 | KGOJKEHJ_03905 | -
Tetrahydrodipicolinate succinylase | H2O + Succinyl-CoA + 2,3,4,5-Tetrahydrodipicolinate => CoA + N-Succinyl-2-L-amino-6-oxoheptanedioate | cytosol | 2.3.1.117 | KGOJKEHJ_04140 | -
Succinyldiaminopimelate transaminase | 2-Oxoglutarate + N-Succinyl-LL-2,6-diaminoheptanedioate <=> L-Glutamate + N-Succinyl-2-L-amino-6-oxoheptanedioate | cytosol | 2.6.1.17 | KGOJKEHJ_00454 or KGOJKEHJ_00800 or KGOJKEHJ_00984 or KGOJKEHJ_04329 | -
Homoserine kinase | ATP + L-Homoserine => ADP + H+ + O-Phospho-L-homoserine | cytosol | 2.7.1.39 | KGOJKEHJ_03929 | -
Threonine synthase | H2O + O-Phospho-L-homoserine => Phosphate + L-Threonine | cytosol | 4.2.3.1 | KGOJKEHJ_03928 | -
Threonine aldolase | L-Threonine => Acetaldehyde + Glycine | cytosol | 4.1.2.48, 4.1.2.5 | KGOJKEHJ_00950 or KGOJKEHJ_02812 | -
Phospho-L-threonine phosphatase (periplasmic) | H2O + L-Threonine O-3-phosphate => Phosphate + L-Threonine | periplasm | 3.1.3 | KGOJKEHJ_02377 | -
Succinyl-diaminopimelate desuccinylase | H2O + N-Succinyl-LL-2,6-diaminoheptanedioate => LL-2,6-Diaminoheptanedioate + Succinate | cytosol | 3.5.1.18 | KGOJKEHJ_02665 | -
Diaminopimelate epimerase | LL-2,6-Diaminoheptanedioate <=> Meso-2,6-Diaminoheptanedioate | cytosol | 5.1.1.7 | KGOJKEHJ_02514 or KGOJKEHJ_03691 | -
Diaminopimelate decarboxylase | Meso-2,6-Diaminoheptanedioate + H+ => CO2 + L-Lysine | cytosol | 4.1.1.20 | KGOJKEHJ_04091 | -
Lysine decarboxylase | H+ + L-Lysine => 1,5-Diaminopentane + CO2 | cytosol | 4.1.1.18 | KGOJKEHJ_00312 or KGOJKEHJ_04161 | -
L-allo-Threonine Aldolase | L-Allo-threonine => Acetaldehyde + Glycine | cytosol | - | KGOJKEHJ_00950 or KGOJKEHJ_02812 | -

Genes: KGOJKEHJ_01373, KGOJKEHJ_04494, KGOJKEHJ_03417, KGOJKEHJ_04265, KGOJKEHJ_03930, KGOJKEHJ_04537, KGOJKEHJ_04674, KGOJKEHJ_00748, KGOJKEHJ_04405, KGOJKEHJ_04091, KGOJKEHJ_02514, KGOJKEHJ_03691, KGOJKEHJ_03905, KGOJKEHJ_00067, KGOJKEHJ_01121, KGOJKEHJ_02676, KGOJKEHJ_04788, KGOJKEHJ_03929, KGOJKEHJ_00312, KGOJKEHJ_04161, KGOJKEHJ_02377, KGOJKEHJ_02665, KGOJKEHJ_00454, KGOJKEHJ_00800, KGOJKEHJ_00984, KGOJKEHJ_04329, KGOJKEHJ_04140, KGOJKEHJ_00950, KGOJKEHJ_02812, KGOJKEHJ_03928